Model Exported from COBRA Toolbox (hongzhonglu/yeast_GEM_multi_omics_analysis): Terpenoid backbone biosynthesis
Organism: Saccharomyces cerevisiae S288C
22 reactions and 12 genes.

- 4-hydroxybenzoate + nonaprenyl diphosphate -> diphosphate + nonaprenyl 4-hydroxybenzoate in the cytoplasm. CAAX farnesyltransferase, encoded by RAM1 and RAM2. model.S(601,221) curated (PR #222) | rxnDirection curated (PR #227)
- farnesyl diphosphate + isopentenyl diphosphate -> diphosphate + geranylgeranyl diphosphate in the cytoplasm. cis-prenyltransferase step 01, encoded by RER2 or SRT1.
- isopentenyl diphosphate + pentaprenyl diphosphate -> diphosphate + hexaprenyl diphosphate in the cytoplasm. cis-prenyltransferase step 03, encoded by RER2 or SRT1.
- hexaprenyl diphosphate + isopentenyl diphosphate -> diphosphate + heptaprenyl diphosphate in the cytoplasm. cis-prenyltransferase step 04, encoded by RER2 or SRT1.
- heptaprenyl diphosphate + isopentenyl diphosphate -> diphosphate + octaprenyl diphosphate in the cytoplasm. cis-prenyltransferase step 05, encoded by RER2 or SRT1.
- isopentenyl diphosphate + octaprenyl diphosphate -> diphosphate + nonaprenyl diphosphate in the cytoplasm. cis-prenyltransferase step 06, encoded by RER2 or SRT1.
- isopentenyl diphosphate + nonaprenyl diphosphate -> decaprenyl diphosphate + diphosphate in the cytoplasm. cis-prenyltransferase step 07, encoded by RER2 or SRT1.
- decaprenyl diphosphate + isopentenyl diphosphate -> diphosphate + undecaprenyl diphosphate in the cytoplasm. cis-prenyltransferase step 08, encoded by RER2 or SRT1.
- isopentenyl diphosphate + undecaprenyl diphosphate -> diphosphate + dodecaprenyl diphosphate in the cytoplasm. cis-prenyltransferase step 09, encoded by RER2 or SRT1.
- dodecaprenyl diphosphate + isopentenyl diphosphate -> diphosphate + tridecaprenyl diphosphate in the cytoplasm. cis-prenyltransferase step 10, encoded by RER2 or SRT1.
- isopentenyl diphosphate + tridecaprenyl diphosphate -> diphosphate + tetradecaprenyl diphosphate in the cytoplasm. cis-prenyltransferase step 11, encoded by RER2 or SRT1.
- isopentenyl diphosphate + tetradecaprenyl diphosphate -> diphosphate + pentadecaprenyl diphosphate in the cytoplasm. cis-prenyltransferase step 12, encoded by RER2 or SRT1.
- isopentenyl diphosphate + pentadecaprenyl diphosphate -> diphosphate + hexadecaprenyl diphosphate in the cytoplasm. cis-prenyltransferase step 13, encoded by RER2 or SRT1.
- acetoacetyl-CoA + acetyl-CoA + H2O -> 3-hydroxy-3-methylglutaryl-CoA + coenzyme A + H+ in the cytoplasm. hydroxymethylglutaryl CoA synthase, encoded by ERG13. alternative MetaNetX ID MNXR100660 (PR #220)
- 3-hydroxy-3-methylglutaryl-CoA + 2 H+ + 2 NADPH -> (R)-mevalonate + coenzyme A + 2 NADP(+) in the cytoplasm. hydroxymethylglutaryl CoA reductase, encoded by HMG2 or HMG1. alternative MetaNetX ID MNXR100659 (PR #220)
- (R)-mevalonate + CTP -> (R)-5-phosphomevalonic acid + CDP + H+ in the cytoplasm. mevalonate kinase (ctp), encoded by ERG12.
- (R)-5-phosphomevalonic acid + ATP -> (R)-5-diphosphomevalonic acid + ADP in the cytoplasm. phosphomevalonate kinase, encoded by ERG8.
- (R)-5-diphosphomevalonic acid + ATP -> ADP + carbon dioxide + isopentenyl diphosphate + phosphate in the cytoplasm. mevalonate pyrophoshate decarboxylase, encoded by MVD1.
- isopentenyl diphosphate + prenyl diphosphate(3-) -> diphosphate + geranyl diphosphate in the cytoplasm. dimethylallyltranstransferase, encoded by ERG20.
- geranyl diphosphate + isopentenyl diphosphate -> farnesyl diphosphate + diphosphate in the cytoplasm. geranyltranstransferase, encoded by ERG20.
- isopentenyl diphosphate <-> prenyl diphosphate(3-) in the cytoplasm. isopentenyl-diphosphate D-isomerase, encoded by IDI1.
- acetoacetyl-CoA + acetyl-CoA + H2O -> 3-hydroxy-3-methylglutaryl-CoA + coenzyme A + H+ in the cytoplasm. hydroxymethylglutaryl CoA synthase, encoded by ERG13.